Riboflavin metabolism - Mannheimia haemolytica 89010807N
KEGG pathway mhaq00740
Organism: Mannheimia haemolytica 89010807N (Prokaryotes > Bacteria > other Gammaproteobacteria > Mannheimia)
The steps and any description are KEGG's general ones. This genome's genes are matched to them by orthology.
Class: Metabolism > Metabolism of cofactors and vitamins

## Riboflavin biosynthesis, plants and bacteria, GTP => riboflavin/FMN/FAD (module M00125, partly present)
1) GTP => 2,5-Diamino-6-(5-phospho-D-ribosylamino)pyrimidin-4(3H)-one. GTP + 4 H2O <=> Formate + 2,5-Diamino-6-(5-phospho-D-ribosylamino)pyrimidin-4(3H)-one + 2 Orthophosphate (R00425, EC 3.5.4.25). Catalysed by 3,4-dihydroxy 2-butanone 4-phosphate synthase / GTP cyclohydrolase II: WC39_09620.
2) 2,5-Diamino-6-(5-phospho-D-ribosylamino)pyrimidin-4(3H)-one => 5-Amino-6-(5'-phosphoribosylamino)uracil. 2,5-Diamino-6-(5-phospho-D-ribosylamino)pyrimidin-4(3H)-one + H2O <=> 5-Amino-6-(5'-phosphoribosylamino)uracil + Ammonia (R03459, EC 3.5.4.26). Catalysed by diaminohydroxyphosphoribosylaminopyrimidine deaminase / 5-amino-6-(5-phosphoribosylamino)uracil reductase: WC39_09630.
3) 5-Amino-6-(5'-phosphoribosylamino)uracil => 5-Amino-6-(5'-phospho-D-ribitylamino)uracil. 5-Amino-6-(5'-phospho-D-ribitylamino)uracil + NADP+ <=> 5-Amino-6-(5'-phosphoribosylamino)uracil + NADPH + H+ (R03458, EC 1.1.1.193). Catalysed by diaminohydroxyphosphoribosylaminopyrimidine deaminase / 5-amino-6-(5-phosphoribosylamino)uracil reductase: WC39_09630.
4) 5-Amino-6-(5'-phospho-D-ribitylamino)uracil => 5-Amino-6-(1-D-ribitylamino)uracil. Reaction R07280. No gene is listed for this step.
5) New starting compound: D-Ribulose 5-phosphate => L-3,4-Dihydroxybutan-2-one 4-phosphate. D-Ribulose 5-phosphate <=> L-3,4-Dihydroxybutan-2-one 4-phosphate + Formate (R07281, EC 4.1.99.12). Catalysed by 3,4-dihydroxy 2-butanone 4-phosphate synthase / GTP cyclohydrolase II: WC39_09620.
6) 5-Amino-6-(1-D-ribitylamino)uracil + L-3,4-Dihydroxybutan-2-one 4-phosphate => 6,7-Dimethyl-8-(D-ribityl)lumazine. 5-Amino-6-(1-D-ribitylamino)uracil + L-3,4-Dihydroxybutan-2-one 4-phosphate <=> 6,7-Dimethyl-8-(D-ribityl)lumazine + 2 H2O + Orthophosphate (R04457, EC 2.5.1.78). Catalysed by 6,7-dimethyl-8-ribityllumazine synthase: WC39_09615.
7) 6,7-Dimethyl-8-(D-ribityl)lumazine => Riboflavin. 2 6,7-Dimethyl-8-(D-ribityl)lumazine <=> Riboflavin + 5-Amino-6-(1-D-ribitylamino)uracil (R00066, EC 2.5.1.9). Catalysed by riboflavin synthase: WC39_09625.
8) Riboflavin => FMN. ATP + Riboflavin <=> ADP + FMN (R00549, EC 2.7.1.26). Catalysed by riboflavin kinase / FMN adenylyltransferase: WC39_11610.
9) FMN => FAD. ATP + FMN <=> Diphosphate + FAD (R00161, EC 2.7.7.2). Catalysed by riboflavin kinase / FMN adenylyltransferase: WC39_11610.

## Further reactions
  FMN => Riboflavin. FMN + H2O <=> Riboflavin + Orthophosphate (R00548, EC 3.1.3.2). Catalysed by acid phosphatase (class B): WC39_00415.
  FMN => Reduced FMN. Reduced FMN + NAD+ <=> FMN + NADH + H+ (R05705, EC 1.5.1.36). Catalysed by flavin reductase (NADH): hpaC (WC39_03320).
  Dimethylallyl phosphate + Reduced FMN => Prenylated FMNH2. Dimethylallyl phosphate + Reduced FMN <=> Prenylated FMNH2 + Orthophosphate (R11225, EC 2.5.1.129). Catalysed by flavin prenyltransferase: WC39_07585.
  Riboflavin => Reduced riboflavin. Reduced riboflavin + NAD+ <=> Riboflavin + NADH + H+ (R09750, EC 1.5.1.36). Catalysed by flavin reductase (NADH): hpaC.
  FAD => FADH2. FADH2 + NAD+ <=> FAD + NADH + H+ (R09748, EC 1.5.1.36). Catalysed by flavin reductase (NADH): hpaC.
  Dimethylallyl diphosphate => Dimethylallyl phosphate. Dimethylallyl diphosphate + H2O <=> Dimethylallyl phosphate + Orthophosphate (R12896, EC 3.6.1.-). Catalysed by ADP-ribose diphosphatase: nudF (WC39_12100); phosphatase NudJ: WC39_09990.
  Prenol => Dimethylallyl phosphate. Prenol + ATP <=> Dimethylallyl phosphate + ADP (R12897, EC 2.7.1.-). Catalysed by hydroxyethylthiazole kinase: WC39_11085.
